bin33_IDBA_re-assembly_contigs.fa_assembly.RAST.mdl (vicru93/Community-scale-metabolic-modelling-in-AD): Transport, Inner Membrane
Organism: an organism or community that the file does not name
16 reactions and 44 genes.
The model file names no subsystems; reactions are grouped by the subsystem or pathway that their identifiers have in BiGG, VMH, KEGG or MetaCyc, so a group may be only a fragment of its pathway.

1. D-glucosamine transport via PEP:Pyr PTS
   Phosphoenolpyruvate [cytosol] + GLUM [extracellular space] <-> Pyruvate [cytosol] + D-Glucosamine phosphate [cytosol]
   Genes: bin33_IDBA_re-assembly_contigs.fa_assembly.RAST.CDS.802 and bin33_IDBA_re-assembly_contigs.fa_assembly.RAST.CDS.803 and bin33_IDBA_re-assembly_contigs.fa_assembly.RAST.CDS.802_mRNA and bin33_IDBA_re-assembly_contigs.fa_assembly.RAST.CDS.803_mRNA
   MetaNetX MNXR100034

2. maltose transport via PEP:Pyr PTS
   Phosphoenolpyruvate [cytosol] + Maltose [extracellular space] <-> Pyruvate [cytosol] + maltose-6-phosphate [cytosol]
   Genes: bin33_IDBA_re-assembly_contigs.fa_assembly.RAST.CDS.802 and bin33_IDBA_re-assembly_contigs.fa_assembly.RAST.CDS.803 and bin33_IDBA_re-assembly_contigs.fa_assembly.RAST.CDS.802_mRNA and bin33_IDBA_re-assembly_contigs.fa_assembly.RAST.CDS.803_mRNA
   MetaNetX MNXR101363

3. arbutin transport via PEP:Pyr PTS
   Phosphoenolpyruvate [cytosol] + Ursin [extracellular space] <-> Pyruvate [cytosol] + Arbutin-6P [cytosol]
   Genes: bin33_IDBA_re-assembly_contigs.fa_assembly.RAST.CDS.802 and bin33_IDBA_re-assembly_contigs.fa_assembly.RAST.CDS.803 and bin33_IDBA_re-assembly_contigs.fa_assembly.RAST.CDS.802_mRNA and bin33_IDBA_re-assembly_contigs.fa_assembly.RAST.CDS.803_mRNA
   MetaNetX MNXR95932

4. D-mannose transport via PEP:Pyr PTS
   Phosphoenolpyruvate [cytosol] + D-Mannose [extracellular space] <-> Pyruvate [cytosol] + D-mannose-6-phosphate [cytosol]
   Genes: bin33_IDBA_re-assembly_contigs.fa_assembly.RAST.CDS.802 and bin33_IDBA_re-assembly_contigs.fa_assembly.RAST.CDS.2077 and bin33_IDBA_re-assembly_contigs.fa_assembly.RAST.CDS.803_mRNA and bin33_IDBA_re-assembly_contigs.fa_assembly.RAST.CDS.2078_mRNA and bin33_IDBA_re-assembly_contigs.fa_assembly.RAST.CDS.803 and bin33_IDBA_re-assembly_contigs.fa_assembly.RAST.CDS.2077_mRNA and bin33_IDBA_re-assembly_contigs.fa_assembly.RAST.CDS.802_mRNA and bin33_IDBA_re-assembly_contigs.fa_assembly.RAST.CDS.2078
   MetaNetX MNXR138580

5. nonpolar-amino-acid-transporting ATPase, EC 3.6.3.22
   H2O [cytosol] + ATP [cytosol] + L-Leucine [extracellular space] -> ADP [cytosol] + Phosphate [cytosol] + H+ [cytosol] + L-Leucine [cytosol]
   Genes: bin33_IDBA_re-assembly_contigs.fa_assembly.RAST.CDS.1286_mRNA and bin33_IDBA_re-assembly_contigs.fa_assembly.RAST.CDS.2316 and bin33_IDBA_re-assembly_contigs.fa_assembly.RAST.CDS.1288_mRNA and bin33_IDBA_re-assembly_contigs.fa_assembly.RAST.CDS.1288 and bin33_IDBA_re-assembly_contigs.fa_assembly.RAST.CDS.2051 and bin33_IDBA_re-assembly_contigs.fa_assembly.RAST.CDS.2051_mRNA and bin33_IDBA_re-assembly_contigs.fa_assembly.RAST.CDS.2050_mRNA and bin33_IDBA_re-assembly_contigs.fa_assembly.RAST.CDS.2053_mRNA and bin33_IDBA_re-assembly_contigs.fa_assembly.RAST.CDS.1284_mRNA and bin33_IDBA_re-assembly_contigs.fa_assembly.RAST.CDS.1284 and bin33_IDBA_re-assembly_contigs.fa_assembly.RAST.CDS.1286 and bin33_IDBA_re-assembly_contigs.fa_assembly.RAST.CDS.2049 and bin33_IDBA_re-assembly_contigs.fa_assembly.RAST.CDS.2052_mRNA and bin33_IDBA_re-assembly_contigs.fa_assembly.RAST.CDS.2053 and bin33_IDBA_re-assembly_contigs.fa_assembly.RAST.CDS.2049_mRNA and bin33_IDBA_re-assembly_contigs.fa_assembly.RAST.CDS.2050 and bin33_IDBA_re-assembly_contigs.fa_assembly.RAST.CDS.2316_mRNA and bin33_IDBA_re-assembly_contigs.fa_assembly.RAST.CDS.2052
   MetaNetX MNXR101054

6. oligopeptide-transporting ATPase, EC 3.6.3.23
   H2O [cytosol] + ATP [cytosol] + Cys-Gly [extracellular space] -> ADP [cytosol] + Phosphate [cytosol] + H+ [cytosol] + Cys-Gly [cytosol]
   Genes: bin33_IDBA_re-assembly_contigs.fa_assembly.RAST.CDS.1586 and bin33_IDBA_re-assembly_contigs.fa_assembly.RAST.CDS.1586_mRNA and bin33_IDBA_re-assembly_contigs.fa_assembly.RAST.CDS.588 and bin33_IDBA_re-assembly_contigs.fa_assembly.RAST.CDS.588_mRNA and bin33_IDBA_re-assembly_contigs.fa_assembly.RAST.CDS.841 and bin33_IDBA_re-assembly_contigs.fa_assembly.RAST.CDS.1585 and bin33_IDBA_re-assembly_contigs.fa_assembly.RAST.CDS.1550 and bin33_IDBA_re-assembly_contigs.fa_assembly.RAST.CDS.1585_mRNA and bin33_IDBA_re-assembly_contigs.fa_assembly.RAST.CDS.841_mRNA
   MetaNetX MNXR96656

7. D-glucose transport via PEP:Pyr PTS
   D-Glucose [extracellular space] + Phosphoenolpyruvate [cytosol] -> Pyruvate [cytosol] + D-glucose-6-phosphate [cytosol]
   Genes: bin33_IDBA_re-assembly_contigs.fa_assembly.RAST.CDS.802 and bin33_IDBA_re-assembly_contigs.fa_assembly.RAST.CDS.803 and bin33_IDBA_re-assembly_contigs.fa_assembly.RAST.CDS.802_mRNA and bin33_IDBA_re-assembly_contigs.fa_assembly.RAST.CDS.803_mRNA
   MetaNetX MNXR100237

8. Uracil permease, EC 2.A.40.-.-
   H+ [extracellular space] + Uracil [extracellular space] <-> H+ [cytosol] + Uracil [cytosol]
   Genes: bin33_IDBA_re-assembly_contigs.fa_assembly.RAST.CDS.753_mRNA and bin33_IDBA_re-assembly_contigs.fa_assembly.RAST.CDS.753
   MetaNetX MNXR105148

9. nonpolar-amino-acid-transporting ATPase, EC 3.6.3.22
   H2O [cytosol] + ATP [cytosol] + L-Valine [extracellular space] -> ADP [cytosol] + Phosphate [cytosol] + H+ [cytosol] + L-Valine [cytosol]
   Genes: bin33_IDBA_re-assembly_contigs.fa_assembly.RAST.CDS.1286_mRNA and bin33_IDBA_re-assembly_contigs.fa_assembly.RAST.CDS.2316 and bin33_IDBA_re-assembly_contigs.fa_assembly.RAST.CDS.1288_mRNA and bin33_IDBA_re-assembly_contigs.fa_assembly.RAST.CDS.1288 and bin33_IDBA_re-assembly_contigs.fa_assembly.RAST.CDS.2051 and bin33_IDBA_re-assembly_contigs.fa_assembly.RAST.CDS.2051_mRNA and bin33_IDBA_re-assembly_contigs.fa_assembly.RAST.CDS.2050_mRNA and bin33_IDBA_re-assembly_contigs.fa_assembly.RAST.CDS.2053_mRNA and bin33_IDBA_re-assembly_contigs.fa_assembly.RAST.CDS.1284_mRNA and bin33_IDBA_re-assembly_contigs.fa_assembly.RAST.CDS.1284 and bin33_IDBA_re-assembly_contigs.fa_assembly.RAST.CDS.1286 and bin33_IDBA_re-assembly_contigs.fa_assembly.RAST.CDS.2049 and bin33_IDBA_re-assembly_contigs.fa_assembly.RAST.CDS.2052_mRNA and bin33_IDBA_re-assembly_contigs.fa_assembly.RAST.CDS.2053 and bin33_IDBA_re-assembly_contigs.fa_assembly.RAST.CDS.2049_mRNA and bin33_IDBA_re-assembly_contigs.fa_assembly.RAST.CDS.2050 and bin33_IDBA_re-assembly_contigs.fa_assembly.RAST.CDS.2316_mRNA and bin33_IDBA_re-assembly_contigs.fa_assembly.RAST.CDS.2052
   MetaNetX MNXR105187

10. Adenosylcobalamin transport via ABC system (periplasm), EC 3.6.3.33
   H2O [cytosol] + ATP [cytosol] + Calomide [extracellular space] -> ADP [cytosol] + Phosphate [cytosol] + H+ [cytosol] + Calomide [cytosol]
   Genes: bin33_IDBA_re-assembly_contigs.fa_assembly.RAST.CDS.559 and bin33_IDBA_re-assembly_contigs.fa_assembly.RAST.CDS.558 and bin33_IDBA_re-assembly_contigs.fa_assembly.RAST.CDS.560 and bin33_IDBA_re-assembly_contigs.fa_assembly.RAST.CDS.350_mRNA and bin33_IDBA_re-assembly_contigs.fa_assembly.RAST.CDS.350
   MetaNetX MNXR138018

11. D-alanyl-D-alanine (DalaDala) transport via ABC system (periplasm), EC 3.6.3.23
   H2O [cytosol] + ATP [cytosol] + Ala-Ala [extracellular space] -> ADP [cytosol] + Phosphate [cytosol] + H+ [cytosol] + Ala-Ala [cytosol]
   Genes: bin33_IDBA_re-assembly_contigs.fa_assembly.RAST.CDS.1586 and bin33_IDBA_re-assembly_contigs.fa_assembly.RAST.CDS.1586_mRNA and bin33_IDBA_re-assembly_contigs.fa_assembly.RAST.CDS.1585 and bin33_IDBA_re-assembly_contigs.fa_assembly.RAST.CDS.1550 and bin33_IDBA_re-assembly_contigs.fa_assembly.RAST.CDS.1585_mRNA
   MetaNetX MNXR95677

12. Cob(1)alamin transport via ABC system (periplasm), EC 3.6.3.33
   H2O [cytosol] + ATP [cytosol] + Cbl [extracellular space] -> ADP [cytosol] + Phosphate [cytosol] + H+ [cytosol] + Cbl [cytosol]
   Genes: bin33_IDBA_re-assembly_contigs.fa_assembly.RAST.CDS.559 and bin33_IDBA_re-assembly_contigs.fa_assembly.RAST.CDS.558 and bin33_IDBA_re-assembly_contigs.fa_assembly.RAST.CDS.560 and bin33_IDBA_re-assembly_contigs.fa_assembly.RAST.CDS.350_mRNA and bin33_IDBA_re-assembly_contigs.fa_assembly.RAST.CDS.350
   MetaNetX MNXR96471, MNXR135737

13. maltohexaose transport via ABC system (periplasm)
   H2O [cytosol] + ATP [cytosol] + Maltohexaose [extracellular space] -> ADP [cytosol] + Phosphate [cytosol] + H+ [cytosol] + Maltohexaose [cytosol]
   Genes: bin33_IDBA_re-assembly_contigs.fa_assembly.RAST.CDS.2025 and bin33_IDBA_re-assembly_contigs.fa_assembly.RAST.CDS.2025_mRNA
   MetaNetX MNXR138566

14. acetate reversible transport via proton symport, EC 2.A.1.13.-
   Acetate [extracellular space] + H+ [extracellular space] <-> Acetate [cytosol] + H+ [cytosol]
   MetaNetX MNXR95429

15. formate transport in via proton symport
   Formate [extracellular space] + H+ [extracellular space] <-> Formate [cytosol] + H+ [cytosol]
   MetaNetX MNXR99621

16. L-tryptophan transport in via proton symport, EC 2.A.3.1.-
   L-Tryptophan [extracellular space] + H+ [extracellular space] -> L-Tryptophan [cytosol] + H+ [cytosol]
   MetaNetX MNXR104950